One subsystem of AGORA2 Ureaplasma urealyticum 2608, a genome-scale metabolic model of Ureaplasma urealyticum 2608, version 2.01: 3 reactions and 3 genes.

- S-Adenosyl-L-homocysteine + H2O ⇌ Adenine + S-Ribosyl-L-homocysteine in the cytosol. S-adenosylhomocysteine nucleosidase reversible (EC 3.2.2.9), encoded by US3_RS0101260 and US3_RS0101260.
- L-Methionine Sulfoxide + Reduced thioredoxin ⇌ H2O + L-methionine + Oxidized thioredoxin in the cytosol. L-methionine-S-oxide reductase, reversible (EC 1.8.4.13, 1.8.4.14), encoded by US3_RS0100770.
- ATP + H2O + L-methionine → S-Adenosyl-L-methionine + phosphate + Diphosphate in the cytosol. Methionine Adenosyltransferase (EC 2.5.1.6), encoded by US3_RS0103480.

Subsystem: Methionine and cysteine metabolism